# Amino sugar and nucleotide sugar metabolism - Pseudomonas aeruginosa MTB-1
KEGG pathway paem00520
Organism: Pseudomonas aeruginosa MTB-1 (Prokaryotes > Bacteria > other Gammaproteobacteria > Pseudomonas)
Genes are placed on KEGG's reference pathway by orthology. The organism may not use every step.
Class: Metabolism > Glycan biosynthesis and metabolism

[UDP-MurNAc biosynthesis, Fru-6P => UDP-MurNAc (module M00995, complete in this genome)]
1. D-Fructose 6-phosphate => D-Glucosamine 6-phosphate. L-Glutamine + D-Fructose 6-phosphate <=> L-Glutamate + D-Glucosamine 6-phosphate (R00768, EC 2.6.1.16). Catalysed by glutamine---fructose-6-phosphate transaminase (isomerizing): U769_06080, U769_30440.
2. D-Glucosamine 6-phosphate <=> alpha-D-Glucosamine 1-phosphate. alpha-D-Glucosamine 1-phosphate <=> D-Glucosamine 6-phosphate (R02060, EC 5.4.2.10). Catalysed by phosphoglucosamine mutase: glmM (U769_26085).
3. alpha-D-Glucosamine 1-phosphate => N-Acetyl-alpha-D-glucosamine 1-phosphate. Acetyl-CoA + alpha-D-Glucosamine 1-phosphate <=> CoA + N-Acetyl-alpha-D-glucosamine 1-phosphate (R05332, EC 2.3.1.157). Catalysed by bifunctional UDP-N-acetylglucosamine pyrophosphorylase / glucosamine-1-phosphate N-acetyltransferase: glmU (U769_30455).
4. N-Acetyl-alpha-D-glucosamine 1-phosphate => UDP-N-acetyl-alpha-D-glucosamine. UTP + N-Acetyl-alpha-D-glucosamine 1-phosphate <=> Diphosphate + UDP-N-acetyl-alpha-D-glucosamine (R00416, EC 2.7.7.23). Catalysed by bifunctional UDP-N-acetylglucosamine pyrophosphorylase / glucosamine-1-phosphate N-acetyltransferase: glmU.
5. UDP-N-acetyl-alpha-D-glucosamine => UDP-N-acetyl-3-(1-carboxyvinyl)-D-glucosamine. Phosphoenolpyruvate + UDP-N-acetyl-alpha-D-glucosamine <=> UDP-N-acetyl-3-(1-carboxyvinyl)-D-glucosamine + Orthophosphate (R00660, EC 2.5.1.7). Catalysed by UDP-N-acetylglucosamine 1-carboxyvinyltransferase: U769_23940.
6. UDP-N-acetyl-3-(1-carboxyvinyl)-D-glucosamine => UDP-N-acetylmuramate. UDP-N-acetylmuramate + NAD+ <=> UDP-N-acetyl-3-(1-carboxyvinyl)-D-glucosamine + NADH + H+ (R03191, EC 1.3.1.98). Catalysed by UDP-N-acetylmuramate dehydrogenase: U769_10050. Alternatively: UDP-N-acetylmuramate + NADP+ <=> UDP-N-acetyl-3-(1-carboxyvinyl)-D-glucosamine + NADPH + H+ (R03192, EC 1.3.1.98). Catalysed by UDP-N-acetylmuramate dehydrogenase: U769_10050.

[UDP-MurNAc biosynthesis, anhMurNAc => UDP-MurNAc (module M00996, complete in this genome)]
1. 1,6-Anhydro-N-acetyl-beta-muramate => N-Acetylmuramic acid 6-phosphate. ATP + 1,6-Anhydro-N-acetyl-beta-muramate + H2O <=> ADP + N-Acetylmuramic acid 6-phosphate (R12755, EC 2.7.1.170). Catalysed by anhydro-N-acetylmuramic acid kinase: U769_03390.
2. N-Acetylmuramic acid 6-phosphate => N-Acetylmuramate. N-Acetylmuramic acid 6-phosphate + H2O <=> N-Acetylmuramate + Orthophosphate (R11785, EC 3.1.3.105). Catalysed by N-acetyl-D-muramate 6-phosphate phosphatase: U769_09055.
3. N-Acetylmuramate => N-Acetylmuramic acid alpha-1-phosphate. N-Acetylmuramate + ATP <=> N-Acetylmuramic acid alpha-1-phosphate + ADP (R11024, EC 2.7.1.221). Catalysed by N-acetylmuramate 1-kinase: U769_03050.
4. N-Acetylmuramic acid alpha-1-phosphate => UDP-N-acetylmuramate. N-Acetylmuramic acid alpha-1-phosphate + UTP <=> UDP-N-acetylmuramate + Diphosphate (R11025, EC 2.7.7.99). Catalysed by N-acetyl-alpha-D-muramate 1-phosphate uridylyltransferase: U769_03055.

[UDP-Glc biosynthesis, Glc => UDP-Glc (module M00549, complete in this genome)]
1. alpha-D-Glucose => alpha-D-Glucose 6-phosphate. ATP + alpha-D-Glucose <=> ADP + alpha-D-Glucose 6-phosphate (R01786, EC 2.7.1.2). Catalysed by glucokinase: U769_08950.
2. alpha-D-Glucose 6-phosphate <=> D-Glucose 1-phosphate. D-Glucose 1-phosphate <=> alpha-D-Glucose 6-phosphate (R00959, EC 5.4.2.2). Catalysed by phosphomannomutase / phosphoglucomutase: U769_29265.
3. D-Glucose 1-phosphate <=> UDP-glucose. UTP + D-Glucose 1-phosphate <=> Diphosphate + UDP-glucose (R00289, EC 2.7.7.9). Catalysed by UTP--glucose-1-phosphate uridylyltransferase: U769_15160.

[GDP-Man biosynthesis, Fru-6P => GDP-Man (module M01000, complete in this genome)]
1. D-Fructose 6-phosphate <=> D-Mannose 6-phosphate. D-Mannose 6-phosphate <=> D-Fructose 6-phosphate (R00772, EC 5.3.1.8). Catalysed by mannose-1-phosphate guanylyltransferase / mannose-6-phosphate isomerase: U769_07140, U769_14045, U769_29955.
2. D-Mannose 6-phosphate <=> D-Mannose 1-phosphate (R01818, EC 5.4.2.8). Catalysed by phosphomannomutase / phosphoglucomutase: U769_29265.
3. D-Mannose 1-phosphate <=> GDP-mannose. GTP + D-Mannose 1-phosphate <=> Diphosphate + GDP-mannose (R00885, EC 2.7.7.13). Catalysed by mannose-1-phosphate guanylyltransferase / mannose-6-phosphate isomerase: U769_07140, U769_14045, U769_29955.

[Further reactions]
- UDP-glucose => UDP-glucuronate. UDP-glucose + H2O + 2 NAD+ <=> UDP-glucuronate + 2 NADH + 2 H+ (R00286, EC 1.1.1.22). Catalysed by UDPglucose 6-dehydrogenase: U769_07100, U769_15165.
- UDP-glucose <=> UDP-alpha-D-galactose (R00291, EC 5.1.3.2). Catalysed by UDP-glucose 4-epimerase: U769_04500, U769_18840.
- Chitin => N-Acetyl-D-glucosamine. Chitin + H2O <=> N-Acetyl-D-glucosamine + Chitin (R01206, EC 3.2.1.14). Catalysed by chitinase: U769_13715.
- N-Acetyl-D-glucosamine 6-phosphate => D-Glucosamine 6-phosphate. N-Acetyl-D-glucosamine 6-phosphate + H2O <=> D-Glucosamine 6-phosphate + Acetate (R02059, EC 3.5.1.25). Catalysed by N-acetylglucosamine-6-phosphate deacetylase: U769_06085.
- N-Acetyl-D-glucosamine => N-Acetyl-D-glucosamine 6-phosphate. Protein N(pi)-phospho-L-histidine + N-Acetyl-D-glucosamine <=> Protein histidine + N-Acetyl-D-glucosamine 6-phosphate (R05199, EC 2.7.1.193). Catalysed by N-acetylglucosamine PTS system EIICBA or EIICB component: U769_06070.
- N-Acetyl-D-glucosamine => N-Acetyl-alpha-D-glucosamine 1-phosphate. N-Acetyl-D-glucosamine + ATP <=> N-Acetyl-alpha-D-glucosamine 1-phosphate + ADP (R08968, EC 2.7.1.162, 2.7.1.-). Catalysed by N-acetylmuramate 1-kinase: U769_03050.
- Chitin => Chitobiose. Chitin + H2O <=> Chitobiose + Chitin (R02334, EC 3.2.1.14). Catalysed by chitinase: U769_13715.
- Chitobiose => N-Acetyl-D-glucosamine. Chitobiose + H2O <=> 2 N-Acetyl-D-glucosamine (R00022, EC 3.2.1.52). Catalysed by beta-N-acetylhexosaminidase: U769_09905.
- alpha-D-Glucose 6-phosphate <=> beta-D-Fructose 6-phosphate (R02740, EC 5.3.1.9). Catalysed by glucose-6-phosphate isomerase: U769_25990.
- alpha-D-Glucose 6-phosphate <=> D-Fructose 6-phosphate (R13199, EC 5.3.1.9). Catalysed by glucose-6-phosphate isomerase: U769_25990.
- D-Glucose 1-phosphate => dTDP-glucose. dTTP + D-Glucose 1-phosphate <=> Diphosphate + dTDP-glucose (R02328, EC 2.7.7.24). Catalysed by glucose-1-phosphate thymidylyltransferase: U769_28455.
- GDP-mannose => GDP-D-mannuronate. GDP-mannose + H2O + 2 NAD+ <=> GDP-D-mannuronate + 2 NADH + 2 H+ (R00880, EC 1.1.1.132). Catalysed by GDP-mannose 6-dehydrogenase: U769_07195.
- D-Fructose => D-Fructose 6-phosphate. ATP + D-Fructose <=> ADP + D-Fructose 6-phosphate (R00760, EC 2.7.1.4). Catalysed by fructokinase: U769_13515.

[Modules complete in this genome]
- UDP-Glc biosynthesis, Glc => UDP-Glc (M00549)
- UDP-GlcNAc biosynthesis, prokaryotes, Fru-6P => UDP-GlcNAc (M00909)
- UDP-MurNAc biosynthesis, Fru-6P => UDP-MurNAc (M00995)
- UDP-MurNAc biosynthesis, anhMurNAc => UDP-MurNAc (M00996)
- GDP-Man biosynthesis, Fru-6P => GDP-Man (M01000)
